A KEGG organism pathway
Organism: Lactococcus lactis subsp. cremoris MG1363 (Prokaryotes > Bacteria > Bacilli > Lactococcus)
Genes are placed on KEGG's reference pathway by orthology. The organism may not use every step.

Interactions and regulation (reference wiring, genes placed by orthology):
nifZ/nifS activates thiI.

Genes:
nifZ (llmg_0505): pyridoxal-phosphate dependent aminotransferase [K04487; EC 2.8.1.7]
nifS (llmg_2048): putative iron-sulfur cofactor synthesis protein [K04487; EC 2.8.1.7]
trmU (llmg_1725): tRNA (5-methylaminomethyl-2-thiouridylate)-methyltransferase [K00566; EC 2.8.1.13]
thiI (llmg_0395): thiamine biosynthesis protein thiI [K03151; EC 2.8.1.4]

This pathway is Sulfur relay system - Lactococcus lactis subsp. cremoris MG1363.
KEGG pathway llm04122
Class: Genetic Information Processing > Folding, sorting and degradation
